One subsystem of AGORA2 Staphylococcus aureus subsp aureus CIG1242, a genome-scale metabolic model of Staphylococcus aureus subsp aureus CIG1242, version 2.01: 4 reactions and 5 genes.

1. acetolactate decarboxylase, EC 4.1.1.5
   (S)-2-Acetolactate + H+ => (R)-Acetoin + CO2  (cytosol)
   Genes: DH55_RS18510 or DH55_RS15815
   MetaNetX MNXR79588

2. acetoin dehydrogenase complex, EC 2.3.1.190
   (R)-Acetoin + CoA + NAD+ <=> Acetaldehyde + Acetyl-CoA + H+ + NADH  (cytosol)
   MetaNetX MNXR9077

3. R R butanediol dehydrogenase, EC 1.1.1.4
   R R 2 3 Butanediol + NAD+ <=> (R)-Acetoin + H+ + NADH  (cytosol)
   Genes: DH55_RS04645
   MetaNetX MNXR79587

4. acyl-CoA dehydrogenase (butanoyl-CoA), EC 1.3.8.1
   crotonoyl-CoA(4-) + H+ + NADH <=> Butanoyl-CoA + NAD+  (cytosol)
   Genes: DH55_RS04880 or DH55_RS16200
   MetaNetX MNXR410

Subsystem: Butanoate metabolism